Cardiolipin Biosynthesis CL(i-12:0/i-24:0/i-19:0/i-16:0) (SMP0054858, PW055766)

Organism: Homo sapiens
Category: Metabolite Pathway / Disease

Steps
1. NADH + Dihydroxyacetone phosphate + Hydrogen Ion => NAD + Glycerol 3-phosphate; catalysed by Glycerol-3-phosphate dehydrogenase [NAD(+)], cytoplasmic (GPD1)
2. Isododecanoyl-CoA + Glycerol 3-phosphate => Coenzyme A + LPA(i-12:0/0:0); catalysed by Glycerol-3-phosphate acyltransferase 1, mitochondrial (GPAM)
3. LPA(i-12:0/0:0) + Isotetracosanoyl-CoA => Coenzyme A + PA(i-12:0/i-24:0); catalysed by 1-acyl-sn-glycerol-3-phosphate acyltransferase epsilon (AGPAT5)
4. PA(i-12:0/i-24:0) + Cytidine triphosphate => CDP-DG(i-12:0/i-24:0) + Pyrophosphate; catalysed by Phosphatidate cytidylyltransferase 2 (CDS2); EC 2.7.7.41
5. CDP-DG(i-12:0/i-24:0) + Glycerol 3-phosphate => Cytidine monophosphate + PGP(i-12:0/i-24:0); catalysed by CDP-diacylglycerol--glycerol-3-phosphate 3-phosphatidyltransferase, mitochondrial (PGS1); EC 2.7.8.5
6. Water + PGP(i-12:0/i-24:0) => PG(i-12:0/i-24:0) + Phosphate; catalysed by Phosphatidylglycerophosphatase and protein-tyrosine phosphatase 1 (PTPMT1)
7. PG(i-12:0/i-24:0) + CDP-DG(i-19:0/i-16:0) => Cytidine monophosphate + CL(i-12:0/i-24:0/i-19:0/i-16:0); catalysed by Cardiolipin synthase (CRLS1)

Linked pathways
Glycolysis via Dihydroxyacetone phosphate

Proteins
Phosphatidate cytidylyltransferase 2 (CDS2, O95674); Cardiolipin synthase (CRLS1, Q9UJA2); CDP-diacylglycerol--glycerol-3-phosphate 3-phosphatidyltransferase, mitochondrial (PGS1, Q32NB8); Glycerol-3-phosphate acyltransferase 1, mitochondrial (GPAM, Q9HCL2); Glycerol-3-phosphate dehydrogenase [NAD(+)], cytoplasmic (GPD1, P21695); Phosphatidylglycerophosphatase and protein-tyrosine phosphatase 1 (PTPMT1, Q8WUK0); 1-acyl-sn-glycerol-3-phosphate acyltransferase epsilon (AGPAT5, Q9NUQ2)

Metabolites
CDP-DG(i-12:0/i-24:0); CDP-DG(i-19:0/i-16:0); CL(i-12:0/i-24:0/i-19:0/i-16:0); Coenzyme A; Cytidine monophosphate; Cytidine triphosphate; Dihydroxyacetone phosphate; Glycerol 3-phosphate; Hydrogen Ion; Isododecanoyl-CoA; Isotetracosanoyl-CoA; LPA(i-12:0/0:0); NAD; NADH; PA(i-12:0/i-24:0); PG(i-12:0/i-24:0); PGP(i-12:0/i-24:0); Phosphate; Pyrophosphate; Water

Summary
Cardiolipin (CL) is an important component of the inner mitochondrial membrane where it constitutes about 20% of the total lipid composition. It is essential for the optimal function of numerous enzymes that are involved in mitochondrial energy metabolism. (Wikipedia) Cardiolipin biosynthesis occurs mainly in the mitochondria, but there also exists an alternative synthesis route for CDP-diacylglycerol that takes place in the endoplasmic reticulum. This second route may supplement this pathway. All membrane-localized enzymes are coloured dark green in the image. First, dihydroxyacetone phosphate (or glycerone phosphate) from glycolysis is used by the cytosolic enzyme glycerol-3-phosphate dehydrogenase [NAD(+)] to synthesize sn-glycerol 3-phosphate. Second, the mitochondrial outer membrane enzyme glycerol-3-phosphate acyltransferase esterifies an acyl-group to the sn-1 position of sn-glycerol 3-phosphate to form 1-acyl-sn-glycerol 3-phosphate (lysophosphatidic acid or LPA). Third, the enzyme 1-acyl-sn-glycerol-3-phosphate acyltransferase converts LPA into phosphatidic acid (PA or 1,2-diacyl-sn-glycerol 3-phosphate) by esterifying an acyl-group to the sn-2 position of the glycerol backbone. PA is then transferred to the inner mitochondrial membrane to continue cardiolipin synthesis. Fourth, magnesium-dependent phosphatidate cytidylyltransferase catalyzes the conversion of PA into CDP-diacylglycerol. Fifth, CDP-diacylglycerol--glycerol-3-phosphate 3-phosphatidyltransferase synthesizes phosphatidylglycerophosphate (PGP). Sixth, phosphatidylglycerophosphatase and protein-tyrosine phosphatase dephosphorylates PGP to form phosphatidylglycerol (PG). Last, cardiolipin synthase catalyzes the synthesis of cardiolipin by transferring a phosphatidyl group from a second CDP-diacylglycerol to PG. It requires a divalent metal cation cofactor. Newly synthesized cardiolipins undergo remodeling, a process carried out by the enzyme tafazzin. A mutated tafazzin gene disrupts this post-synthetic remodeling and causes Barth syndrome (BTHS), an X-linked human disease (PMID: 16973164). BTHS patients seem to lack acyl specificity and consequently, many potential cardiolipin species can exist (PMID: 16226238).

References
PMID 16678169, PMID 21173190, PMID 22409430, PMID 18238778, PMID 16460752, PMID 24549054, PMID 7772607, PMID 14702039, PMID 17974005